4 hydroxyphenylacetate catabolism in Bifidobacterium gallinarum LMG 11586
Subsystem of EMBL GEMs Bifidobacterium gallinarum LMG 11586, a genome-scale metabolic model of Bifidobacterium gallinarum LMG 11586. It holds 5 reactions and 2 genes.
The model file names no subsystems; reactions are grouped by the subsystem or pathway that their identifiers have in BiGG, VMH, KEGG or MetaCyc, so a group may be only a fragment of its pathway.

reaction | equation | compartment | EC | gene rule | PMID
HPA3MO: 4 hydroxyphenylacetate 3 monooxygenase nadh | H+ + NADH + O2 + 4-Hydroxyphenylacetate → H2O + NAD+ + 3-4-Dihydroxyphenylacetate | cytosol | 1.14.14.9 | WP_033507832.1 | -
DHPDO: 3 4 dihydroxyphenylacetate 2 3 dioxygenase | O2 + 3-4-Dihydroxyphenylacetate → H+ + 2-Hydroxy-5-carboxymethylmuconate-Semialdehyde | cytosol | 1.13.11.15 | - | -
CMCMSAD: 4 carboxy 2 hydroxymuconate 6 semialdehyde dehydrogenase | H2O + NAD+ + 2-Hydroxy-5-carboxymethylmuconate-Semialdehyde → 2 H+ + NADH + 5-Carboxymethyl-2-hydroxymuconate | cytosol | 1.2.1.60 | - | -
CMHMI: 5 carboxymethyl 2 hydroxymuconate delta isomerase | 5-Carboxymethyl-2-hydroxymuconate → 5-Carboxy-2-oxohept-3-enedioate | cytosol | 5.3.3.10 | - | -
OPTCCL: 5 carboxy 2 oxohept 3 enedioate decarboxylation | H+ + 5-Carboxy-2-oxohept-3-enedioate → CO2 + 2-Hydroxyhepta-2-4-dienedioate | cytosol | - | WP_033507153.1 | -